One subsystem of AGORA2 Sarcina nov ERR171270, a genome-scale metabolic model of Sarcina nov ERR171270, version 2.01: 13 reactions and 19 genes.

reaction | equation | compartment | EC | gene rule | PMID
5-deoxyadenosine nuclosidase | 5-Deoxyadenosine + H2O -> 5-deoxyribose + Adenine | cytosol | - | - | -
acetylornithine transaminase | N(2)-acetyl-L-ornithine + 2-Oxoglutarate <-> 2-acetamido-5-oxopentanoate + L-glutamate | cytosol | 2.6.1.11 | ERR171270.contigs.RAST.CDS.407 | -
glutamate 5-kinase | ATP + L-glutamate -> ADP + L-Glutamate 5-phosphate | cytosol | 2.7.2.11 | ERR171270.contigs.RAST.CDS.758 | -
Glutamate-5-semialdehyde dehydrogenase, reversible | L-Glutamate 5-phosphate + H+ + NADPH <-> L-Glutamate 5-semialdehyde + NADP+ + phosphate | cytosol | 1.2.1.41 | ERR171270.contigs.RAST.CDS.759 | -
ornithine transacetylase | N(2)-acetyl-L-ornithine + L-glutamate <-> N-acetyl-L-glutamate(2-) + Ornithine | cytosol | 2.3.1.35 | ERR171270.contigs.RAST.CDS.405 | -
acetylglutamate kinase | N-acetyl-L-glutamate(2-) + ATP -> N-acetyl-L-gamma-glutamyl phosphate(3-) + ADP | cytosol | 2.7.2.8 | ERR171270.contigs.RAST.CDS.406 | -
Adenosylmethionine Decarboxylase | S-Adenosyl-L-methionine + H+ -> S-Adenosylmethioninamine + CO2 | cytosol | 4.1.1.50 | ERR171270.contigs.RAST.CDS.1653 | -
arginine decarboxylase | L-arginine + H+ -> agmatinium(2+) + CO2 | cytosol | 4.1.1.19 | ERR171270.contigs.RAST.CDS.2004 | -
L-Erythro-4-Hydroxyglutamate:2-Oxoglutarate Aminotransferase | 2-Oxoglutarate + erythro-4-hydroxy-L-glutamate(1-) -> 4-hydroxy-2-oxoglutarate(2-) + L-glutamate | cytosol | 2.6.1.1 | ERR171270.contigs.RAST.CDS.40 or ERR171270.contigs.RAST.CDS.485 or ERR171270.contigs.RAST.CDS.368 or ERR171270.contigs.RAST.CDS.2954 or ERR171270.contigs.RAST.CDS.2655 or ERR171270.contigs.RAST.CDS.2494 or ERR171270.contigs.RAST.CDS.3253 or ERR171270.contigs.RAST.CDS.2491 | -
2-dehydro-3-deoxy-phosphogluconate aldolase | 4-hydroxy-2-oxoglutarate(2-) <-> glyoxylate + Pyruvate | cytosol | 4.1.2.14 | ERR171270.contigs.RAST.CDS.994 and ERR171270.contigs.RAST.CDS.994 | -
methylthioadenosine nucleosidase | 5-Methylthioadenosine + H2O -> 5-Methylthio-D-ribose + Adenine | cytosol | 3.2.2.16 | (ERR171270.contigs.RAST.CDS.2263 or ERR171270.contigs.RAST.CDS.256) and (ERR171270.contigs.RAST.CDS.2263 or ERR171270.contigs.RAST.CDS.256) | -
L-ProlineNADP+ 5-oxidoreductase | NADP+ + L-proline <-> 1-Pyrroline-5-carboxylate + 2 H+ + NADPH | cytosol | 1.5.1.2 | ERR171270.contigs.RAST.CDS.125 | -
L-ProlineNAD+ 5-Oxidoreductase | NAD+ + L-proline -> 1-Pyrroline-5-carboxylate + 2 H+ + NADH | cytosol | 1.5.1.2, 1.5.99.8 | ERR171270.contigs.RAST.CDS.125 | -

Subsystem: Arginine and proline metabolism